Ubiquinone and other terpenoid-quinone biosynthesis in Enterococcus faecium Aus0004
Subsystem of 1155766.14 (emmamglass/PATHGENN), a genome-scale metabolic model of Enterococcus faecium Aus0004. It holds 16 reactions and 15 genes.
The model file names no subsystems; reactions are grouped by the subsystem or pathway that their identifiers have in BiGG, VMH, KEGG or MetaCyc, so a group may be only a fragment of its pathway.
The model names genes by KEGG entries, such as efc:EFAU004_02845. These are probably homologs, not this organism's own genes.

reaction | equation | compartment | EC | gene rule | PMID
rxn04673_c: rxn04673 | 1-4-Dihydroxy-2-naphthoate + Phytyl diphosphate => Demethylphylloquinone + CO2 + PPi + 2 H+ | cytosol | 2.5.1.- | efc:EFAU004_02845 | -
rxn04674_c: rxn04674 | S-Adenosyl-L-methionine + Demethylphylloquinone => Vitamin K1 + S-Adenosyl-homocysteine + H+ | cytosol | 2.1.1.163 | efc:EFAU004_02307 or bvo:Pan97_16160 | -
rxn32357_c: R05614 | 2-Octaprenyl-3-methyl-5-hydroxy-6-methoxy-1,4-benzoquinone + S-Adenosyl-L-methionine <=> Ubiquinone-8 + S-Adenosyl-homocysteine + 3 H+ | cytosol | 2.1.1.64 | dori:FH5T_20365 or ldn:H9L06_03475 or iva:Isova_2413 | -
rxn03395_c: S-Adenosyl-L-Methionine:3-(All-Trans-Octaprenyl)Benzene-1,2-Diol 2-O-Methyltransferase | 2-Octaprenyl-6-hydroxyphenol + S-Adenosyl-L-methionine <=> 2-Octaprenyl-6-methoxyphenol + S-Adenosyl-homocysteine + H+ | cytosol | 2.1.1.222 | dori:FH5T_20365 or ldn:H9L06_03475 or iva:Isova_2413 | -
rxn33220_c: S-Adenosyl-L-Methionine:3-Polyprenylcatechol 1-O-Methyltransferase; | 3-Polyprenylcatechol + S-Adenosyl-L-methionine <=> 2-Polyprenyl-6-methoxyphenol + S-Adenosyl-homocysteine + H+ | cytosol | 2.1.1.-, 2.1.1.222 | dori:FH5T_20365 or ldn:H9L06_03475 or iva:Isova_2413 | -
rxn15785_c: R08781 | 2-Polyprenyl-3-methyl-5-hydroxy-6-methoxy-1,4-benzoquinone + S-Adenosyl-L-methionine <=> S-Adenosyl-homocysteine + Q | cytosol | 2.1.1.114, 2.1.1.64 | dori:FH5T_20365 or ldn:H9L06_03475 or iva:Isova_2413 | -
rxn15783_c: R08774 | 2-Polyprenyl-6-methoxy-1,4-benzoquinone + S-Adenosyl-L-methionine <=> 2-Polyprenyl-3-methyl-6-methoxy-1,4-benzoquinone + S-Adenosyl-homocysteine + H+ | cytosol | 2.1.1.201 | efc:EFAU004_02307 or bvo:Pan97_16160 | -
rxn06831_c: S-Adenosyl-L-Methione:Demethylmenaquinone Methyltransferase | S-Adenosyl-L-methionine + 2dmmq7 <=> S-Adenosyl-homocysteine + H+ + mql7 | cytosol | 2.1.1.163 | efc:EFAU004_02307 or bvo:Pan97_16160 | -
rxn16584_c: S-adenosyl-L-methione:demethylmenaquinol methyltransferase | Demethylmenaquinol + S-Adenosyl-L-methionine <=> S-Adenosyl-homocysteine + H+ + Menaquinol | cytosol | 2.1.1.163 | efc:EFAU004_02307 or bvo:Pan97_16160 | -
rxn11156_c: Nadh:Menaquinone Oxidoreductase | mql7 + NADH + H+ <=> Menaquinol + NAD | cytosol | 1.6.5.2 | efc:EFAU004_02679 or dgi:Desgi_2643 or cvi:CV_0290 | -
rxn33766_c: 4-hydroxy-3-polyprenylbenzoate carboxy-lyase | 2-Polyprenylphenol + CO2 <=> 4-Hydroxy-3-polyprenylbenzoate + H+ | cytosol | 4.1.1.- | tfr:BR63_07750 or kpn:KPN_01161 | -
rxn23800_c: RXN-2562 | delta-Tocopherol + S-Adenosyl-L-methionine => beta-Tocopherol + S-Adenosyl-homocysteine + H+ | cytosol | 2.1.1.95 | plp:Ple7327_2620 | -
rxn27334_c: S-adenosyl-L-methionine:gamma-tocopherol 5-O-methyltransferase | gamma-Tocopherol + S-Adenosyl-L-methionine => Vitamin E + S-Adenosyl-homocysteine + H+ | cytosol | 2.1.1.95 | plp:Ple7327_2620 | -
rxn00965_c: 4-Hydroxybenzoyl-CoA hydrolase | 4-Hydroxybenzoyl-CoA + H2O => CoA + H+ + 4-Hydroxybenzoate | cytosol | 3.1.2.23 | bcu:BCAH820_3039 | -
rxn37937_c: Tyrosine Transaminase | 2-Oxoglutarate + L-Tyrosine <=> L-Glutamate + p-hydroxyphenylpyruvate | cytosol | 2.6.1.1, 2.6.1.5, 2.6.1.57 | mdv:C5Q96_00430 or thq:T2812B_07765 | -
rxn03397_c | 2-Octaprenyl-6-methoxy-1,4-benzoquinone + S-Adenosyl-L-methionine => 2-Octaprenyl-3-methyl-6-methoxy-1,4-benzoquinone + S-Adenosyl-homocysteine + H+ | cytosol | 2.1.1.201 | efc:EFAU004_02307 or bvo:Pan97_16160 | -

Genes: efc:EFAU004_02845, dori:FH5T_20365, ldn:H9L06_03475, iva:Isova_2413, tfr:BR63_07750, kpn:KPN_01161, efc:EFAU004_02679, dgi:Desgi_2643, cvi:CV_0290, plp:Ple7327_2620, bcu:BCAH820_3039, mdv:C5Q96_00430, thq:T2812B_07765, efc:EFAU004_02307, bvo:Pan97_16160